Reactions with no subsystem in Thioalkalivibrio sulfidiphilus HL-EbGr7 (part 1 of 2)
Subsystem of KBase model GCF_000021985.1, a genome-scale metabolic model of Thioalkalivibrio sulfidiphilus HL-EbGr7. It holds 207 reactions and 179 genes.

- ATP + CoA + fa6 → PPi + AMP + fa6coa in the cytosol. FACOAL160(ISO) (EC 6.2.1.3), encoded by TGR7_RS15335.
- fa6coa + 1-isohexadecanoyl-sn-glycerol 3-phosphate → CoA + H+ + 1,2-diisohexadecanoyl-sn-glycerol 3-phosphate in the cytosol. isohexadecanoyl-1-acylglycerol-3-phosphate O-acyltransferase (EC 2.3.1.51), encoded by TGR7_RS16325.
- CTP + 1,2-diisohexadecanoyl-sn-glycerol 3-phosphate ⇌ PPi + H+ + CDP-1,2-diisohexadecanoylglycerol in the cytosol. isohexadecanoyl-phosphatidate cytidylyltransferase (EC 2.7.7.41), encoded by TGR7_RS05825.
- L-Serine + CDP-1,2-diisohexadecanoylglycerol → CMP + 2 H+ + Diisohexadecanoylphosphatidylserine in the cytosol. isohexadecanoyl-CDPdiacylglycerol-serine O-phosphatidyltransferase (EC 2.7.8.8), encoded by TGR7_RS10780.
- 2 H+ + Diisohexadecanoylphosphatidylserine ⇌ CO2 + Diisohexadecanoylphosphatidylethanolamine in the cytosol. isohexadecanoyl-phosphatidylserine decarboxylase (EC 4.1.1.65), encoded by TGR7_RS10785 and TGR7_RS06175.
- Glycerol-3-phosphate + CDP-1,2-diisohexadecanoylglycerol ⇌ CMP + Diisohexadecanoylphosphatidylglycerophosphate in the cytosol. isohexadecanoyl-CDPdiacylglycerol:sn-glycerol-3-phosphate 3-phosphatidyltransferase (EC 2.7.8.5), encoded by TGR7_RS09560 and TGR7_RS11270.
- H2O + Diisohexadecanoylphosphatidylglycerophosphate → Phosphate + H+ + Diisohexadecanoylphosphatidylglycerol in the cytosol. isohexadecanoyl-Phosphatidylglycerophosphate phosphohydrolase (EC 3.1.3.27), encoded by TGR7_RS07850.
- 2 Diisohexadecanoylphosphatidylglycerol ⇌ Glycerol + Isohexadecanoylcardiolipin (B. subtilis) in the cytosol. isohexadecanoyl-cardiolipin synthase, encoded by TGR7_RS09840 and TGR7_RS12615.
- 2 Phosphatidylglycerol dioctadecanoyl ⇌ Glycerol + Stearoylcardiolipin (B. subtilis) in the cytosol. stearoyl-cardiolipin synthase, encoded by TGR7_RS09840 and TGR7_RS12615.
- 2 Diisoheptadecanoylphosphatidylglycerol ⇌ Glycerol + Isoheptadecanoylcardiolipin (B. subtilis) in the cytosol. isoheptadecanoyl-cardiolipin synthase, encoded by TGR7_RS09840 and TGR7_RS12615.
- 2 Dianteisoheptadecanoylphosphatidylglycerol ⇌ Glycerol + Anteisoheptadecanoylcardiolipin (B. subtilis) in the cytosol. anteisoheptadecanoyl-cardiolipin synthase, encoded by TGR7_RS09840 and TGR7_RS12615.
- 2 Phosphatidylglycerol ditetradecanoyl ⇌ Glycerol + Myristoylcardiolipin (B. subtilis) in the cytosol. myristoyl-cardiolipin synthase, encoded by TGR7_RS09840 and TGR7_RS12615.
- 2 Diisopentadecanoylphosphatidylglycerol ⇌ Glycerol + Isopentadecanoylcardiolipin (B. subtilis) in the cytosol. isopentadecanoyl-cardiolipin synthase, encoded by TGR7_RS09840 and TGR7_RS12615.
- 2 Phosphatidylglycerol dihexadecanoyl ⇌ Glycerol + Palmitoylcardiolipin (B. subtilis) in the cytosol. palmitoyl-cardiolipin synthase, encoded by TGR7_RS09840 and TGR7_RS12615.
- 2 Diisotetradecanoylphosphatidylglycerol ⇌ Glycerol + Isotetradecanoylcardiolipin (B. subtilis) in the cytosol. isotetradecanoyl-cardiolipin synthase, encoded by TGR7_RS09840 and TGR7_RS12615.
- 2 Dianteisopentadecanoylphosphatidylglycerol ⇌ Glycerol + Anteisopentadecanoylcardiolipin (B. subtilis) in the cytosol. anteisopentadecanoyl-cardiolipin synthase, encoded by TGR7_RS09840 and TGR7_RS12615.
- 35.5403 H2O + 40.1102 ATP + 0.00309647 NAD + 0.00309647 NADP + 0.00309647 CoA + 0.00309647 FAD + 0.00309647 Pyridoxal phosphate + 0.00309647 S-Adenosyl-L-methionine + 0.219088 L-Glutamate + 0.00309647 Heme + 0.00309647 Mn2+ + 0.50987 Glycine + 0.00309647 Zn2+ + 0.427934 L-Alanine + 0.135407 GTP + 0.285438 L-Lysine + 0.200831 L-Aspartate + 0.00309647 GSH + 0.00309647 Sulfate + 0.246697 L-Arginine + 0.0841036 CTP + 0.219088 L-Glutamine + 0.179456 L-Serine + 0.00309647 TPP + 0.00309647 Cu2+ + 0.127801 L-Methionine + 0.0908319 UTP + 0.00309647 Ca2+ + 0.0472019 L-Tryptophan + 0.154519 L-Phenylalanine + 0.120677 L-Tyrosine + 0.0761465 L-Cysteine + 0.00309647 Tetrahydrofolate + 0.00309647 Cl- + 0.375389 L-Leucine + 0.0111807 dATP + 0.00309647 Putrescine + 0.0792636 L-Histidine + 0.184355 L-Proline + 0.200831 L-Asparagine + 0.00309647 Co2+ + 0.352233 L-Valine + 0.211073 L-Threonine + 0.00309647 Calomide + 0.00309647 10-Formyltetrahydrofolate + 0.00309647 K+ + 0.00309647 Riboflavin + 0.0208557 dGTP + 0.00309647 Mg + 0.00309647 Spermidine + 0.241799 L-Isoleucine + 0.00309647 5-Methyltetrahydrofolate + 0.0208557 dCTP + 0.0111807 TTP + 0.00309647 Siroheme + 0.0250106 Bactoprenyl diphosphate + 0.00309647 Fe2+ + 0.00309647 fe3 + 0.00309647 ACP + 0.00309647 2-Demethylmenaquinone 8 + 0.0250106 core oligosaccharide lipid A + 0.00309647 Menaquinone 8 + 0.010648 phosphatidylethanolamine dioctadecanoyl + 0.010648 Phosphatidylglycerol dioctadecanoyl + 0.00309647 Ubiquinone-8 + 0.0250106 Peptidoglycan polymer (n subunits) + 0.010648 Diisoheptadecanoylphosphatidylethanolamine + 0.010648 Dianteisoheptadecanoylphosphatidylethanolamine + 0.010648 Diisoheptadecanoylphosphatidylglycerol + 0.010648 Dianteisoheptadecanoylphosphatidylglycerol + 0.010648 Stearoylcardiolipin (B. subtilis) + 0.010648 Isoheptadecanoylcardiolipin (B. subtilis) + 0.010648 Anteisoheptadecanoylcardiolipin (B. subtilis) + Protein biosynthesis + DNA replication + RNA transcription → 40 ADP + 39.9969 Phosphate + 0.484591 PPi + 40 H+ + 0.00309647 Dimethylbenzimidazole + 0.00309647 Cobinamide + Biomass + 0.00309647 apo-ACP + 0.0250106 Peptidoglycan polymer (n-1 subunits) in the cytosol. GramNegativeBiomass auto biomass, no gene assigned.
- Undecaprenyl-diphospho-N-acetylmuramoyl--N-acetylglucosamine-L-ala-D-glu-meso-2-6-diaminopimeloyl-D-ala-D-ala + Peptidoglycan polymer (n-1 subunits) ⇌ Bactoprenyl diphosphate + Peptidoglycan polymer (n subunits) in the cytosol. Peptidoglycan subunit synthesis, encoded by TGR7_RS07055 and TGR7_RS15150.
- ATP + 1,2-Diisohexadecanoyl-sn-glycerol ⇌ ADP + 1,2-diisohexadecanoyl-sn-glycerol 3-phosphate in the cytosol. isohexadecanoyl-Diacylglycerol kinase (EC 2.7.1.107), encoded by TGR7_RS13825.
- Glycerol-3-phosphate + fa6coa → CoA + 1-isohexadecanoyl-sn-glycerol 3-phosphate in the cytosol. isohexadecanoyl-glycerol-3-phosphate O-acyltransferase (EC 2.3.1.15), encoded by TGR7_RS09590 and TGR7_RS15115.
- CoA + 2 H+ + 14-methyl-pentadecanoyl-ACP ⇌ fa6coa + ACP in the cytosol. 14-methyl-pentadecanoyl-ACP:[acyl-carrier-protein] transferase (EC 2.3.1.0), encoded by TGR7_RS09195.
- CoA + Myristoyl-ACP ⇌ Myristoyl-CoA + ACP in the cytosol. [Acyl-carrier-protein] acetyltransferase, encoded by TGR7_RS09195.
- Glycerol-3-phosphate + Myristoyl-CoA → CoA + 1-tetradecanoyl-sn-glycerol 3-phosphate in the cytosol. myristoyl-glycerol-3-phosphate O-acyltransferase (EC 2.3.1.15), encoded by TGR7_RS09590 and TGR7_RS15115.
- H+ + Myristoyl-CoA + 1-tetradecanoyl-sn-glycerol 3-phosphate → CoA + 1,2-ditetradecanoyl-sn-glycerol 3-phosphate in the cytosol. myristoyl-1-acylglycerol-3-phosphate O-acyltransferase (EC 2.3.1.51), encoded by TGR7_RS16325.
- CoA + H+ + Octodecanoyl-ACP ⇌ strcoa + ACP in the cytosol. stearyl-ACP:[acyl-carrier-protein] transferase (EC 2.3.1.3), encoded by TGR7_RS09195.
- H+ + strcoa + 1-octadecanoyl-sn-glycerol 3-phosphate → CoA + 1,2-dioctadecanoyl-sn-glycerol 3-phosphate in the cytosol. stearoyl-1-acylglycerol-3-phosphate O-acyltransferase (EC 2.3.1.51), encoded by TGR7_RS16325.
- CoA + 2 H+ + 13-methyl-tetra-decanoyl-ACP ⇌ fa3coa + ACP in the cytosol. 13-methyl-tetra-decanoyl-ACP:[acyl-carrier-protein] transferase (EC 2.3.1.0), encoded by TGR7_RS09195.
- Glycerol-3-phosphate + fa3coa → CoA + 1-isopentadecanoyl-sn-glycerol 3-phosphate in the cytosol. isopentadecanoyl-glycerol-3-phosphate O-acyltransferase (EC 2.3.1.15), encoded by TGR7_RS09590 and TGR7_RS15115.
- fa3coa + 1-isopentadecanoyl-sn-glycerol 3-phosphate → CoA + H+ + 1,2-diisopentadecanoyl-sn-glycerol 3-phosphate in the cytosol. isopentadecanoyl-1-acylglycerol-3-phosphate O-acyltransferase (EC 2.3.1.51), encoded by TGR7_RS16325.
- ATP + 1,2-Diisopentadecanoyl-sn-glycerol ⇌ ADP + 1,2-diisopentadecanoyl-sn-glycerol 3-phosphate in the cytosol. isopentadecanoyl-Diacylglycerol kinase (EC 2.7.1.107), encoded by TGR7_RS13825.
- CTP + 1,2-diisopentadecanoyl-sn-glycerol 3-phosphate ⇌ PPi + H+ + CDP-1,2-diisopentadecanoylglycerol in the cytosol. isopentadecanoyl-phosphatidate cytidylyltransferase (EC 2.7.7.41), encoded by TGR7_RS05825.
- Glycerol-3-phosphate + CDP-1,2-diisopentadecanoylglycerol ⇌ CMP + Diisopentadecanoylphosphatidylglycerophosphate in the cytosol. isopentadecanoyl-CDPdiacylglycerol:sn-glycerol-3-phosphate 3-phosphatidyltransferase (EC 2.7.8.5), encoded by TGR7_RS09560 and TGR7_RS11270.
- H2O + Diisopentadecanoylphosphatidylglycerophosphate → Phosphate + H+ + Diisopentadecanoylphosphatidylglycerol in the cytosol. isopentadecanoyl-Phosphatidylglycerophosphate phosphohydrolase (EC 3.1.3.27), encoded by TGR7_RS07850.
- L-Serine + CDP-1,2-diisopentadecanoylglycerol → CMP + 2 H+ + Diisopentadecanoylphosphatidylserine in the cytosol. isopentadecanoyl-CDPdiacylglycerol-serine O-phosphatidyltransferase (EC 2.7.8.8), encoded by TGR7_RS10780.
- 2 H+ + Diisopentadecanoylphosphatidylserine ⇌ CO2 + Diisopentadecanoylphosphatidylethanolamine in the cytosol. isopentadecanoyl-phosphatidylserine decarboxylase (EC 4.1.1.65), encoded by TGR7_RS10785 and TGR7_RS06175.
- 2-Methylbutyryl-CoA + ACP ⇌ CoA + H+ + 2-methylbutyryl-ACP in the cytosol. 2-methylbutanoyl-CoA:[acyl-carrier-protein] transferase (EC 2.3.1.0), encoded by TGR7_RS09195.
- Malonyl-acyl-carrierprotein- + 2-methylbutyryl-ACP → CO2 + ACP + 4-methyl-3-oxo-hexanoyl-ACP in the cytosol. 4-methyl-3-oxo-hexanoyl-ACP:malonyl-[acyl-carrier-protein] C-acyltransferase (decarboxylating) (EC 2.3.1.0), encoded by TGR7_RS09180 and TGR7_RS09585.
- Isobutyryl-CoA + ACP ⇌ CoA + H+ + isobutyryl-ACP in the cytosol. 2-methylpropionyl-CoA:[acyl-carrier-protein] transferase (EC 2.3.1.0), encoded by TGR7_RS09195.
- Malonyl-acyl-carrierprotein- + isobutyryl-ACP → CO2 + ACP + 4-methyl-3-oxo-pentanoyl-ACP in the cytosol. 2-methylpropionyl-ACP:malonyl-[acyl-carrier-protein] C-acyltransferase (decarboxylating) (EC 2.3.1.0), encoded by TGR7_RS09180 and TGR7_RS09585.
- CoA + 2 H+ + 14-methyl-hexa-decanoyl-ACP ⇌ fa12coa + ACP in the cytosol. 14-methyl-hexa-decanoyl-ACP:[acyl-carrier-protein] transferase (EC 2.3.1.0), encoded by TGR7_RS09195.
- fa12coa + 1-anteisoheptadecanoyl-sn-glycerol 3-phosphate → CoA + H+ + 1,2-dianteisoheptadecanoyl-sn-glycerol 3-phosphate in the cytosol. anteisoheptadecanoyl-1-acylglycerol-3-phosphate O-acyltransferase (EC 2.3.1.51), encoded by TGR7_RS16325.
- ATP + 1,2-Dianteisoheptadecanoyl-sn-glycerol ⇌ ADP + 1,2-dianteisoheptadecanoyl-sn-glycerol 3-phosphate in the cytosol. anteisoheptadecanoyl-Diacylglycerol kinase (EC 2.7.1.107), encoded by TGR7_RS13825.
- CTP + 1,2-dianteisoheptadecanoyl-sn-glycerol 3-phosphate ⇌ PPi + H+ + CDP-1,2-dianteisoheptadecanoylglycerol in the cytosol. anteisoheptadecanoyl-phosphatidate cytidylyltransferase (EC 2.7.7.41), encoded by TGR7_RS05825.
- L-Serine + CDP-1,2-dianteisoheptadecanoylglycerol → CMP + 2 H+ + Dianteisoheptadecanoylphosphatidylserine in the cytosol. anteisoheptadecanoyl-CDPdiacylglycerol-serine O-phosphatidyltransferase (EC 2.7.8.8), encoded by TGR7_RS10780.
- 2 H+ + Dianteisoheptadecanoylphosphatidylserine ⇌ CO2 + Dianteisoheptadecanoylphosphatidylethanolamine in the cytosol. anteisoheptadecanoyl-phosphatidylserine decarboxylase (EC 4.1.1.65), encoded by TGR7_RS10785 and TGR7_RS06175.
- Glycerol-3-phosphate + CDP-1,2-dianteisoheptadecanoylglycerol ⇌ CMP + Dianteisoheptadecanoylphosphatidylglycerophosphate in the cytosol. anteisoheptadecanoyl-CDPdiacylglycerol:sn-glycerol-3-phosphate 3-phosphatidyltransferase (EC 2.7.8.5), encoded by TGR7_RS09560 and TGR7_RS11270.
- H2O + Dianteisoheptadecanoylphosphatidylglycerophosphate → Phosphate + H+ + Dianteisoheptadecanoylphosphatidylglycerol in the cytosol. anteisoheptadecanoyl-Phosphatidylglycerophosphate phosphohydrolase (EC 3.1.3.27), encoded by TGR7_RS07850.
- Glycerol-3-phosphate + fa12coa → CoA + 1-anteisoheptadecanoyl-sn-glycerol 3-phosphate in the cytosol. anteisoheptadecanoyl-glycerol-3-phosphate O-acyltransferase (EC 2.3.1.15), encoded by TGR7_RS15115 and TGR7_RS09590.
- CoA + 2 H+ + 12-methyl-tetra-decanoyl-ACP ⇌ fa4coa + ACP in the cytosol. 12-methyl-tetra-decanoyl-ACP:[acyl-carrier-protein] transferase (EC 2.3.1.0), encoded by TGR7_RS09195.
- Glycerol-3-phosphate + fa4coa → CoA + 1-anteisopentadecanoyl-sn-glycerol 3-phosphate in the cytosol. anteisopentadecanoyl-glycerol-3-phosphate O-acyltransferase (EC 2.3.1.15), encoded by TGR7_RS15115 and TGR7_RS09590.
- fa4coa + 1-anteisopentadecanoyl-sn-glycerol 3-phosphate → CoA + H+ + 1,2-dianteisopentadecanoyl-sn-glycerol 3-phosphate in the cytosol. anteisopentadecanoyl-1-acylglycerol-3-phosphate O-acyltransferase (EC 2.3.1.51), encoded by TGR7_RS16325.
- CTP + 1,2-dianteisopentadecanoyl-sn-glycerol 3-phosphate ⇌ PPi + H+ + CDP-1,2-dianteisopentadecanoylglycerol in the cytosol. anteisopentadecanoyl-phosphatidate cytidylyltransferase (EC 2.7.7.41), encoded by TGR7_RS05825.
- L-Serine + CDP-1,2-dianteisopentadecanoylglycerol → CMP + 2 H+ + Dianteisopentadecanoylphosphatidylserine in the cytosol. anteisopentadecanoyl-CDPdiacylglycerol-serine O-phosphatidyltransferase (EC 2.7.8.8), encoded by TGR7_RS10780.
- 2 H+ + Dianteisopentadecanoylphosphatidylserine ⇌ CO2 + Dianteisopentadecanoylphosphatidylethanolamine in the cytosol. anteisopentadecanoyl-phosphatidylserine decarboxylase (EC 4.1.1.65), encoded by TGR7_RS10785 and TGR7_RS06175.
- Glycerol-3-phosphate + CDP-1,2-dianteisopentadecanoylglycerol ⇌ CMP + Dianteisopentadecanoylphosphatidylglycerophosphate in the cytosol. anteisopentadecanoyl-CDPdiacylglycerol:sn-glycerol-3-phosphate 3-phosphatidyltransferase (EC 2.7.8.5), encoded by TGR7_RS09560 and TGR7_RS11270.
- H2O + Dianteisopentadecanoylphosphatidylglycerophosphate → Phosphate + H+ + Dianteisopentadecanoylphosphatidylglycerol in the cytosol. anteisopentadecanoyl-Phosphatidylglycerophosphate phosphohydrolase (EC 3.1.3.27), encoded by TGR7_RS07850.
- ATP + 1,2-Dianteisopentadecanoyl-sn-glycerol ⇌ ADP + 1,2-dianteisopentadecanoyl-sn-glycerol 3-phosphate in the cytosol. anteisopentadecanoyl-Diacylglycerol kinase (EC 2.7.1.107), encoded by TGR7_RS13825.
- CoA + 2 H+ + 12-methyl-tridecanoyl-ACP ⇌ fa1coa + ACP in the cytosol. 12-methyl-tridecanoyl-ACP:[acyl-carrier-protein] transferase (EC 2.3.1.0), encoded by TGR7_RS09195.
- fa1coa + 1-isotetradecanoyl-sn-glycerol 3-phosphate → CoA + H+ + 1,2-diisotetradecanoyl-sn-glycerol 3-phosphate in the cytosol. isotetradecanoyl-1-acylglycerol-3-phosphate O-acyltransferase (EC 2.3.1.51), encoded by TGR7_RS16325.
- CTP + 1,2-diisotetradecanoyl-sn-glycerol 3-phosphate ⇌ PPi + H+ + CDP-1,2-diisotetradecanoylglycerol in the cytosol. isotetradecanoyl-phosphatidate cytidylyltransferase (EC 2.7.7.41), encoded by TGR7_RS05825.
- L-Serine + CDP-1,2-diisotetradecanoylglycerol → CMP + 2 H+ + Diisotetradecanoylphosphatidylserine in the cytosol. isotetradecanoyl-CDPdiacylglycerol-serine O-phosphatidyltransferase (EC 2.7.8.8), encoded by TGR7_RS10780.
- 2 H+ + Diisotetradecanoylphosphatidylserine ⇌ CO2 + Diisotetradecanoylphosphatidylethanolamine in the cytosol. isotetradecanoyl-phosphatidylserine decarboxylase (EC 4.1.1.65), encoded by TGR7_RS10785 and TGR7_RS06175.
- Glycerol-3-phosphate + CDP-1,2-diisotetradecanoylglycerol ⇌ CMP + Diisotetradecanoylphosphatidylglycerophosphate in the cytosol. isotetradecanoyl-CDPdiacylglycerol:sn-glycerol-3-phosphate 3-phosphatidyltransferase (EC 2.7.8.5), encoded by TGR7_RS09560 and TGR7_RS11270.
- H2O + Diisotetradecanoylphosphatidylglycerophosphate → Phosphate + H+ + Diisotetradecanoylphosphatidylglycerol in the cytosol. isotetradecanoyl-Phosphatidylglycerophosphate phosphohydrolase (EC 3.1.3.27), encoded by TGR7_RS07850.
- ATP + 1,2-Diisotetradecanoyl-sn-glycerol ⇌ ADP + 1,2-diisotetradecanoyl-sn-glycerol 3-phosphate in the cytosol. isotetradecanoyl-Diacylglycerol kinase (EC 2.7.1.107), encoded by TGR7_RS13825.
- Glycerol-3-phosphate + fa1coa → CoA + 1-isotetradecanoyl-sn-glycerol 3-phosphate in the cytosol. isotetradecanoyl-glycerol-3-phosphate O-acyltransferase (EC 2.3.1.15), encoded by TGR7_RS15115 and TGR7_RS09590.
- CoA + 2 H+ + 15-methyl-hexa-decanoyl-ACP ⇌ fa11coa + ACP in the cytosol. 15-methyl-hexa-decanoyl-ACP:[acyl-carrier-protein] transferase (EC 2.3.1.0), encoded by TGR7_RS09195.
- Glycerol-3-phosphate + fa11coa → CoA + 1-isoheptadecanoyl-sn-glycerol 3-phosphate in the cytosol. isoheptadecanoyl-glycerol-3-phosphate O-acyltransferase (EC 2.3.1.15), encoded by TGR7_RS09590 and TGR7_RS15115.
- fa11coa + 1-isoheptadecanoyl-sn-glycerol 3-phosphate → CoA + H+ + 1,2-diisoheptadecanoyl-sn-glycerol 3-phosphate in the cytosol. isoheptadecanoyl-1-acylglycerol-3-phosphate O-acyltransferase (EC 2.3.1.51), encoded by TGR7_RS16325.
- ATP + 1,2-Diisoheptadecanoyl-sn-glycerol ⇌ ADP + 1,2-diisoheptadecanoyl-sn-glycerol 3-phosphate in the cytosol. isoheptadecanoyl-Diacylglycerol kinase (EC 2.7.1.107), encoded by TGR7_RS13825.
- CTP + 1,2-diisoheptadecanoyl-sn-glycerol 3-phosphate ⇌ PPi + H+ + CDP-1,2-diisoheptadecanoylglycerol in the cytosol. isoheptadecanoyl-phosphatidate cytidylyltransferase (EC 2.7.7.41), encoded by TGR7_RS05825.
- L-Serine + CDP-1,2-diisoheptadecanoylglycerol → CMP + 2 H+ + Diisoheptadecanoylphosphatidylserine in the cytosol. isoheptadecanoyl-CDPdiacylglycerol-serine O-phosphatidyltransferase (EC 2.7.8.8), encoded by TGR7_RS10780.
- 2 H+ + Diisoheptadecanoylphosphatidylserine ⇌ CO2 + Diisoheptadecanoylphosphatidylethanolamine in the cytosol. isoheptadecanoyl-phosphatidylserine decarboxylase (EC 4.1.1.65), encoded by TGR7_RS10785 and TGR7_RS06175.
- Glycerol-3-phosphate + CDP-1,2-diisoheptadecanoylglycerol ⇌ CMP + Diisoheptadecanoylphosphatidylglycerophosphate in the cytosol. isoheptadecanoyl-CDPdiacylglycerol:sn-glycerol-3-phosphate 3-phosphatidyltransferase (EC 2.7.8.5), encoded by TGR7_RS09560 and TGR7_RS11270.
- H2O + Diisoheptadecanoylphosphatidylglycerophosphate → Phosphate + H+ + Diisoheptadecanoylphosphatidylglycerol in the cytosol. isoheptadecanoyl-Phosphatidylglycerophosphate phosphohydrolase (EC 3.1.3.27), encoded by TGR7_RS07850.
- Isovaleryl-CoA + ACP ⇌ CoA + H+ + isovaleryl-ACP in the cytosol. 3-methylbutanoyl-CoA:[acyl-carrier-protein] transferase (EC 2.3.1.0), encoded by TGR7_RS09195.
- Malonyl-acyl-carrierprotein- + isovaleryl-ACP → CO2 + ACP + 5-methyl-3-oxo-hexanoyl-ACP in the cytosol. 3-methylbutanoyl-ACP:malonyl-[acyl-carrier-protein] C-acyltransferase (decarboxylating) (EC 2.3.1.0), encoded by TGR7_RS09180 and TGR7_RS09585.
- NADPH + H+ + 5-methyl-3-oxo-hexanoyl-ACP ⇌ NADP + 5-methyl-3-hydroxy-hexanoyl-ACP in the cytosol. 5-methyl-3-oxo-hexanoyl-ACP:NADP+ oxidoreductase (EC 1.1.1.0), encoded by TGR7_RS09190.
- 5-methyl-3-hydroxy-hexanoyl-ACP → H2O + 5-methyl-trans-hex-2-enoyl-ACP in the cytosol. 5-methyl-3-hydroxy-hexanoyl-ACP hydro-lyase (EC 4.2.1.0), no gene assigned.
- NADH + H+ + 5-methyl-trans-hex-2-enoyl-ACP → NAD + 5-methyl-hexanoyl-ACP in the cytosol. 5-methyl-trans-hex-2-enoyl-ACP:NAD+ oxidoreductase (A-specific) (EC 1.3.1.0), encoded by TGR7_RS04725.
- Malonyl-acyl-carrierprotein- + 5-methyl-hexanoyl-ACP → CO2 + ACP + 7-methyl-3-oxo-octanoyl-ACP in the cytosol. 5-methyl-hexanoyl-ACP:malonyl-[acyl-carrier-protein] C-acyltransferase (decarboxylating) (EC 2.3.1.0), encoded by TGR7_RS09180 and TGR7_RS09585.
- NADPH + H+ + 7-methyl-3-oxo-octanoyl-ACP ⇌ NADP + 7-methyl-3-hydroxy-octanoyl-ACP in the cytosol. 7-methyl-3-oxo-octanoyl-ACP:NADP+ oxidoreductase (EC 1.1.1.0), encoded by TGR7_RS09190.
- 7-methyl-3-hydroxy-octanoyl-ACP → H2O + 7-methyl-trans-oct-2-enoyl-ACP in the cytosol. 7-methyl-3-hydroxy-octanoyl-ACP hydro-lyase (EC 4.2.1.0), no gene assigned.
- NADH + H+ + 7-methyl-trans-oct-2-enoyl-ACP → NAD + 7-methyl-octanoyl-ACP in the cytosol. 7-methyl-trans-oct-2-enoyl-ACP:NAD+ oxidoreductase (A-specific) (EC 1.3.1.0), encoded by TGR7_RS04725.
- Malonyl-acyl-carrierprotein- + 7-methyl-octanoyl-ACP → CO2 + ACP + 9-methyl-3-oxo-decanoyl-ACP in the cytosol. 7-methyl-octanoyl-ACP:malonyl-[acyl-carrier-protein] C-acyltransferase (decarboxylating) (EC 2.3.1.0), encoded by TGR7_RS09180 and TGR7_RS09585.
- NADPH + H+ + 9-methyl-3-oxo-decanoyl-ACP ⇌ NADP + 9-methyl-3-hydroxy-decanoyl-ACP in the cytosol. 9-methyl-3-oxo-decanoyl-ACP:NADP+ oxidoreductase (EC 1.1.1.0), encoded by TGR7_RS09190.
- 9-methyl-3-hydroxy-decanoyl-ACP → H2O + 9-methyl-trans-dec-2-enoyl-ACP in the cytosol. 9-methyl-3-hydroxy-decanoyl-ACP hydro-lyase (EC 4.2.1.0), no gene assigned.
- NADH + H+ + 9-methyl-trans-dec-2-enoyl-ACP → NAD + 9-methyl-decanoyl-ACP in the cytosol. 9-methyl-trans-dec-2-enoyl-ACP:NAD+ oxidoreductase (A-specific) (EC 1.3.1.0), encoded by TGR7_RS04725.
- Malonyl-acyl-carrierprotein- + 9-methyl-decanoyl-ACP → CO2 + ACP + 11-methyl-3-oxo-dodecanoyl-ACP in the cytosol. 9-methyl-decanoyl-ACP:malonyl-[acyl-carrier-protein] C-acyltransferase (decarboxylating) (EC 2.3.1.0), encoded by TGR7_RS09180 and TGR7_RS09585.
- NADPH + H+ + 11-methyl-3-oxo-dodecanoyl-ACP ⇌ NADP + 11-methyl-3-hydroxy-dodecanoyl-ACP in the cytosol. 11-methyl-3-oxo-dodecanoyl-ACP:NADP+ oxidoreductase (EC 1.1.1.0), encoded by TGR7_RS09190.
- 11-methyl-3-hydroxy-dodecanoyl-ACP → H2O + 11-methyl-trans-dodec-2-enoyl-ACP in the cytosol. 11-methyl-3-hydroxy-dodecanoyl-ACP hydro-lyase (EC 4.2.1.0), no gene assigned.
- NADH + H+ + 11-methyl-trans-dodec-2-enoyl-ACP → NAD + 11-methyl-dodecanoyl-ACP in the cytosol. 11-methyl-trans-dodec-2-enoyl-ACP:NAD+ oxidoreductase (A-specific) (EC 1.3.1.0), encoded by TGR7_RS04725.
- Malonyl-acyl-carrierprotein- + 11-methyl-dodecanoyl-ACP → CO2 + ACP + 13-methyl-3-oxo-tetra-decanoyl-ACP in the cytosol. 11-methyl-dodecanoyl-ACP:malonyl-[acyl-carrier-protein] C-acyltransferase (decarboxylating) (EC 2.3.1.0), encoded by TGR7_RS09180 and TGR7_RS09585.
- NADPH + H+ + 13-methyl-3-oxo-tetra-decanoyl-ACP ⇌ NADP + 13-methyl-3-hydroxy-tetra-decanoyl-ACP in the cytosol. 13-methyl-3-oxo-tetra-decanoyl-ACP:NADP+ oxidoreductase (EC 1.1.1.0), encoded by TGR7_RS09190.
- 13-methyl-3-hydroxy-tetra-decanoyl-ACP → H2O + 13-methyl-trans-tetra-dec-2-enoyl-ACP in the cytosol. 13-methyl-3-hydroxy-tetra-decanoyl-ACP hydro-lyase (EC 4.2.1.0), no gene assigned.
- NADH + H+ + 13-methyl-trans-tetra-dec-2-enoyl-ACP → NAD + 13-methyl-tetra-decanoyl-ACP in the cytosol. 13-methyl-trans-tetra-dec-2-enoyl-ACP:NAD+ oxidoreductase (A-specific) (EC 1.3.1.0), encoded by TGR7_RS04725.